Vitamin B6 metabolism in Porphyromonas gingivalis ATCC 33277
Subsystem of 431947.7 (emmamglass/Bacterial_Pathogens_GENRE_Database), a genome-scale metabolic model of Porphyromonas gingivalis ATCC 33277. It holds 11 reactions and 7 genes.
The model file names no subsystems; reactions are grouped by the subsystem or pathway that their identifiers have in BiGG, VMH, KEGG or MetaCyc, so a group may be only a fragment of its pathway.
Gene identifiers with a prefix, such as pgn:PGN_0403, appear to be sequence matches in KEGG and can belong to other species.

1. 1.4.3.5 (Plastidal) (rxn31960_c)
   Pyridoxamine phosphate + H2O + O2 -> NH3 + Pyridoxal phosphate + H2O2  (cytosol)
   Genes: pgn:PGN_0403

2. Pyridoxine:oxygen oxidoreductase (deaminating) (rxn01252_c), EC 1.1.3.12, 1.4.3.5
   Pyridoxol + O2 -> Pyridoxal + H2O2  (cytosol)
   Genes: pgn:PGN_0403

3. Pyridoxamine:oxygen oxidoreductase (deaminating) (rxn01251_c), EC 1.4.3.5
   PM + H2O + O2 -> NH3 + H2O2 + Pyridoxal  (cytosol)
   Genes: pgn:PGN_0403

4. O-Phospho-4-hydroxy-L-threonine:2-oxoglutarate aminotransferase (rxn03445_c), EC 2.6.1.52
   4-(Phosphonooxy)-threonine + 2-Oxoglutarate <-> 2-Oxo-3-hydroxy-4-phosphobutanoate + L-Glutamate  (cytosol)
   Genes: pgi:PG_1278

5. 4-phospho-D-erythronate:NAD+ 2-oxidoreductase (rxn02939_c), EC 1.1.1.290
   4-Phosphoerythronate + NAD <-> 2-Oxo-3-hydroxy-4-phosphobutanoate + NADH + H+  (cytosol)
   Genes: pgn:PGN_1359

6. NAD-dependent threonine 4-phosphate dehydrogenase (rxn03951_c), EC 1.1.1.262
   NAD + 4-(Phosphonooxy)-threonine <-> 2-Amino-3-oxo-4-phosphonooxybutyrate + NADH + H+  (cytosol)
   Genes: pgn:PGN_2055 or rhj:HZY79_12550

7. rxn05116 (rxn05116_c)
   H+ + 2-Amino-3-oxo-4-phosphonooxybutyrate -> CO2 + 3-Amino-2-oxopropyl phosphate  (cytosol)
   Genes: pgn:PGN_2055 or rhj:HZY79_12550

8. pyridoxine 5'-phosphate synthase (rxn04070_c), EC 2.6.99.2
   3-Amino-2-oxopropyl phosphate + 1-deoxy-D-xylulose5-phosphate -> 2 H2O + Phosphate + H+ + Pyridoxine phosphate  (cytosol)
   Genes: pgn:PGN_0671 or dak:DaAHT2_0453

9. 1.4.3.5 (Plastidal) (rxn38693_c)
   Pyridoxine phosphate + O2 -> Pyridoxal phosphate + H2O2  (cytosol)
   Genes: pgn:PGN_0403

10. Atp:Pyridoxine 5'-Phosphotransferase (rxn01396_c), EC 2.7.1.-, 2.7.1.35
   ATP + Pyridoxol <-> ADP + H+ + Pyridoxine phosphate  (cytosol)

11. D-erythrose 4-phosphate:NAD+ oxidoreductase (rxn01331_c), EC 1.2.1.72
   H2O + NAD + D-Erythrose4-phosphate <-> 4-Phosphoerythronate + NADH + 2 H+  (cytosol)